512314.0 (lanl/friendlyNets), a genome-scale metabolic model of uncultured Roseburia sp.: subsystems with one or two reactions
The model file names no subsystems; reactions are grouped by the subsystem or pathway that their identifiers have in BiGG, VMH, KEGG or MetaCyc, so a group may be only a fragment of its pathway.

1. (S)-3-Hydroxybutanoyl-CoA:NADP+ oxidoreductase, EC 1.1.1.157
   NADP + (S)-3-Hydroxybutyryl-CoA <=> NADPH + Acetoacetyl-CoA + H+  (cytosol)
   Genes: SCI14196.1 or SCI18687.1 or SCI67014.1 or SCI78130.1
2. 4-Carboxymuconolactone carboxy-lyase, EC 4.1.1.44
   4-Carboxymuconolactone + H+ => 3-oxoadipate-enol-lactone + CO2  (cytosol)
   Genes: SCI31514.1 or SCI11855.1
Subsystem: Benzoate degradation

1. D-arabinose-5-phosphate aldose-ketose-isomerase, EC 5.3.1.13
   D-Arabinose5-phosphate <=> D-Ribulose5-phosphate  (cytosol)
   Genes: SCI10419.1
Subsystem: superpathway of (Kdo)2-lipid A biosynthesis

1. diphosphate phosphohydrolase, EC 3.6.1.1
   H2O + PPi => 2 Phosphate + H+  (cytosol)
   Genes: SCJ30210.1
Subsystem: (aminomethyl)phosphonate degradation

1. ATP:acetate phosphotransferase, EC 2.7.2.1, 2.7.2.15
   ATP + Acetate <=> Acetylphosphate + ADP  (cytosol)
   Genes: SCJ20118.1
2. acetyl-CoA:phosphate acetyltransferase, EC 2.3.1.8
   Phosphate + Acetyl-CoA <=> CoA + Acetylphosphate  (cytosol)
   Genes: SCJ31196.1 or SCI11142.1 or SCI43060.1
Subsystem: Taurine and hypotaurine metabolism

1. 2-deoxy-D-gluconate 3-dehydrogenase, EC 1.1.1.125
   2-Deoxy-D-gluconate + NAD <=> 3-Dehydro-2-deoxy-D-gluconate + NADH + H+  (cytosol)
   Genes: SCI14157.1
Subsystem: 2-deoxy-D-glucose 6-phosphate degradation

1. L-Aspartate-4-semialdehyde hydro-lyase (adding pyruvate and cyclizing), EC 4.2.1.52
   L-Aspartate4-semialdehyde + Pyruvate => Dihydrodipicolinate + 2 H2O + H+  (cytosol)
   Genes: SCI74074.1
Subsystem: L-lysine biosynthesis I

1. Acylamide aminohydrolase, EC 3.5.1.4
   Benzamide + H2O => Benzoate + NH3  (cytosol)
   Genes: SCI83978.1
Subsystem: Aminobenzoate degradation

1. ATP:lipoate adenylyltransferase, EC 2.7.7.63
   Lipoate + ATP => Lipoyl-AMP + PPi  (cytosol)
   Genes: SCI99873.1 or SCI71445.1
2. ATP:lipoate adenylyltransferase, EC 2.7.7.63
   (R)-Lipoic acid + ATP => PPi + Lipoyl-AMP  (cytosol)
   Genes: SCI99873.1 or SCI71445.1
Subsystem: Lipoic acid metabolism

1. Butanoyl-CoA:acetoacetate CoA-transferase, EC 2.8.3.9
   Acetoacetate + Butyryl-CoA <=> Butyrate + Acetoacetyl-CoA  (cytosol)
   Genes: SCI49554.1 or SCI49510.1
2. 6-Amino-2-oxohexanoate cyclation
   2-Oxo-6-aminocaproate => delta1-Piperideine-2-carboxylate + H2O + H+  (cytosol)
Subsystem: Lysine degradation

1. Farnesyl diphosphate:Isopentenyl diphosphate farnesyl cistransferase, EC 2.5.1.-
   Farnesyldiphosphate + Isopentenyldiphosphate => trans,trans,cis-Geranylgeranyl diphosphate + PPi + H+  (cytosol)
   Genes: SCI26654.1
Subsystem: rubber biosynthesis

1. Phosphoenolpyruvate:glycerone phosphotransferase, EC 2.7.1.121
   Phosphoenolpyruvate + Glycerone <=> Pyruvate + Glycerone-phosphate  (cytosol)
   Genes: SCI84812.1 or SCJ00619.1
Subsystem: glycerol degradation V

1. L-cysteinylglycine dipeptidase, EC 3.4.11.1, 3.4.11.2, 3.4.11.23
   H2O + Cys-Gly <=> Glycine + L-Cysteine  (cytosol)
   Genes: SCI11657.1 or SCI59679.1
2. glutathione gamma-glutamylaminopeptidase, EC 2.3.2.2, 3.4.19.13
   L-Glutamate + Cys-Gly => H2O + GSH  (cytosol)
Subsystem: Glutathione metabolism

1. F(1)-ATPase, EC 3.6.3.14, 7.1.2.2
   ADP [cytosol] + Phosphate [cytosol] + 4 H+ [extracellular space] <=> H2O [cytosol] + ATP [cytosol] + 3 H+ [cytosol]
   Genes: SCJ26599.1 or SCJ26635.1 or (SCJ26718.1 and SCJ26824.1 and SCJ26790.1 and SCJ26867.1 and SCJ26748.1)
Subsystem: ATP biosynthesis

1. S-adenosyl-L-methionine:uroporphyrinogen-III C-methyltransferase, EC 2.1.1.107
   S-Adenosyl-L-methionine + UroporphyrinogenIII <=> Precorrin 1 + S-Adenosyl-homocysteine + H+  (cytosol)
   Genes: SCJ13673.1 or SCJ13749.1
2. S-adenosyl-L-methionine:precorrin-1 C-methyltransferase, EC 2.1.1.107
   S-Adenosyl-L-methionine + Precorrin 1 <=> S-Adenosyl-homocysteine + Precorrin 2  (cytosol)
   Genes: SCJ13673.1 or SCJ13749.1
Subsystem: adenosylcobalamin biosynthesis II (aerobic)

1. alanine racemase, EC 5.1.1.1
   L-Alanine <=> D-Alanine  (cytosol)
   Genes: SCJ23829.1 or SCI20726.1 or SCJ23872.1
2. D-AlanineD-Alanine ligase (ADP-forming), EC 6.3.2.4
   ATP + 2 D-Alanine => ADP + Phosphate + H+ + Ala-Ala  (cytosol)
   Genes: SCI90067.1 or SCJ23940.1
Subsystem: D-Alanine metabolism

1. O-Phospho-4-hydroxy-L-threonine phospho-lyase (adding water), EC 4.2.3.1
   4-(Phosphonooxy)-threonine + H2O => 4-Hydroxy-L-threonine + Phosphate  (cytosol)
   Genes: SCI19856.1
2. O-Phospho-4-hydroxy-L-threonine:2-oxoglutarate aminotransferase, EC 2.6.1.52
   2-Oxoglutarate + 4-(Phosphonooxy)-threonine <=> 2-Oxo-3-hydroxy-4-phosphobutanoate + L-Glutamate  (cytosol)
   Genes: SCJ17278.1
Subsystem: Vitamin B6 metabolism

1. succinyl-CoA:acetoacetate CoA-transferase, EC 2.8.3.5
   Succinyl-CoA + Acetoacetate <=> Succinate + Acetoacetyl-CoA  (cytosol)
   Genes: SCI49510.1 and SCI49554.1
Subsystem: Synthesis and degradation of ketone bodies

1. acetyl-CoA:acetoin O-acetyltransferase, EC 2.3.1.190
   ACTN + NAD + CoA <=> NADH + Acetyl-CoA + H+ + Acetaldehyde  (cytosol)
   Genes: SCI17955.1 or SCI99515.1 or SCI17980.1 or SCI71205.1
Subsystem: acetoin degradation

1. geranylgeranyl-diphosphate:isopentenyl-diphosphate transtransferase, EC 2.5.1.81
   Geranylgeranyl diphosphate + Isopentenyldiphosphate => pendp + PPi + H+  (cytosol)
   Genes: SCI24725.1 or SCI24707.1 or SCI75452.1
Subsystem: ophiobolin F biosynthesis

1. adenosine 3',5'-bisphosphate,sulfite:oxidized-thioredoxin oxidoreductase (3'-phosphoadenosine-5'-phosphosulfate -forming), EC 1.8.4.8
   3-phosphoadenylylsulfate + trdrd => Adenosine 3-5-bisphosphate + H+ + Sulfite + trdox  (cytosol)
   Genes: SCI48994.1
Subsystem: Sulfur metabolism

1. fumarate reductase complex (i.e. FRD, involved in anaerobic respiration, repressed in aerobic respiration), EC 1.3.5.1, 1.3.99.1
   Succinate + Ubiquinone-8 <=> Fumarate + Ubiquinol-8  (cytosol)
   Genes: SCI12775.1 or SCI66830.1 or SCI66952.1 or SCI12775.1 or SCI66830.1 or SCI66952.1
Subsystem: aerobic respiration I (cytochrome c)

1. ATP:selenide, water phosphotransferase, EC 2.7.9.3
   Selenide + H2O + ATP => Selenophosphate + Phosphate + AMP + 2 H+  (cytosol)
   Genes: SCI43825.1
Subsystem: Selenocompound metabolism

1. acyl-coenzyme A ligase, EC 6.2.1.3
   ocdca + ATP + CoA => strcoa + PPi + AMP + H+  (cytosol)
   Genes: SCI69229.1 or SCI49334.1
2. acyl-coenzyme A ligase, EC 6.2.1.3
   Myristic acid + ATP + CoA => PPi + AMP + H+ + Myristoyl-CoA  (cytosol)
   Genes: SCI69229.1 or SCI49334.1
Subsystem: long-chain fatty acid activation

1. Succinate:(acceptor) oxidoreductase, EC 1.3.99.1
   Fumarate + FADH2 => FAD + Succinate + H+  (cytosol)
   Genes: SCI12775.1 or SCI66830.1 or SCI66952.1
Subsystem: Carbon fixation pathways in prokaryotes

1. AMID5, EC 3.5.1.4
   Acrylamide + H2O => Acrylate + NH3  (cytosol)
   Genes: SCI83978.1
Subsystem: Styrene degradation

1. acyl-[acyl-carrier-protein] synthetase  (n-C10:0), EC 6.2.1.20
   Decanoate + ATP + ACP => PPi + AMP + H+ + Decanoyl-ACP  (cytosol)
   Genes: SCJ19934.1 or SCI69110.1 or SCI30011.1
Subsystem: 9-decynoate biosynthesis

1. ATP:Sedoheptulose 7-phosphate 1-phosphotransferase, EC 2.7.1.11
   ATP + Sedoheptulose7-phosphate => ADP + H+ + Sedoheptulose 1,7-bisphosphate  (cytosol)
   Genes: SCJ32831.1 or SCI75734.1
Subsystem: sedoheptulose bisphosphate bypass

1. thiamin phosphate synthase, EC 2.5.1.3
   (2R,5Z)-4-methyl-5-[2-(phosphonatooxy)ethylidene]-2,5-dihydro-1,3-thiazole-2-carboxylate + 2 H+ + 4-Amino-2-methyl-5-diphosphomethylpyrimidine => CO2 + PPi + Thiamine phosphate  (cytosol)
   Genes: SCJ12578.1
Subsystem: thiamine diphosphate biosynthesis I (E. coli)

1. ATP:[ThiS] adenylyltransferase, EC 2.7.7.73, 2.7.7.M15
   Adenylated-ThiS-Proteins + PPi => ATP + C-terminal Gly-Gly residue  (cytosol)
   Genes: SCJ25521.1
2. thiazole synthase, EC 2.8.1.10
   C-terminal Gly-Gly residue + 2 H2O + H+ + (2R,5Z)-4-methyl-5-[2-(phosphonatooxy)ethylidene]-2,5-dihydro-1,3-thiazole-2-carboxylate => Iminoglycine + C-terminal Gly-NH-CH(2)-C(O)SH residue + 1-deoxy-D-xylulose5-phosphate  (cytosol)
   Genes: SCJ25557.1
Subsystem: thiazole biosynthesis II (aerobic bacteria)

1. rxn41683_c0
   H+ + Molybdopterin + Mo-molybdopterin <=> H2O + bis(molybdenum cofactor)  (cytosol)
   Genes: SCI44596.1
2. rxn44539_c0, EC 2.7.7.77
   bis(molybdenum cofactor) + 2 GTP <=> bis(guanylyl molybdopterin) cofactor + 2 PPi  (cytosol)
   Genes: SCI44596.1
Subsystem: bis(guanylyl molybdenum cofactor) biosynthesis

1. rxn46694_c0, EC 2.5.1.129
   FMNH2 + DMAP <=> 3,3,4,5-tetramethyl-7-[(2S,3S,4R)-2,3,4-trihydroxy-5-(phosphonatooxy)pentyl]-2,3-dihydro-1H,7H-naphtho[1,8-fg]pteridine-9,11(8H,10H)-dione + Phosphate  (cytosol)
   Genes: SCI07556.1
Subsystem: prenylated FMNH2 biosynthesis

1. rxn42709_c0, EC 4.1.99.19
   NADPH + S-Adenosyl-L-methionine + L-Tyrosine <=> p-Cresol + NADP + L-Methionine + 5'-Deoxyadenosine + Iminoglycine  (cytosol)
   Genes: SCJ25600.1
Subsystem: thiazole biosynthesis I (facultative anaerobic bacteria)

1. MobA, EC 2.7.7.77
   GTP + Mo-molybdopterin <=> MGD + PPi  (cytosol)
   Genes: SCI44596.1
Subsystem: guanylyl molybdenum cofactor biosynthesis

1. pyruvate:NAD+ 2-oxidoreductase (CoA-acetylating), EC 1.2.1.-, 1.2.1.M10, 1.2.4.1
   NAD + CoA + Pyruvate => NADH + CO2 + Acetyl-CoA  (cytosol)
   Genes: SCI99487.1 or SCI18013.1 or SCI99452.1 or SCI18043.1
Subsystem: pyruvate fermentation to acetate and lactate I

1. S-methyl-5'-thioadenosine amidohydrolase, EC 3.5.4.31
   H2O + H+ + 5-Methylthioadenosine => 5'-Deoxy-5'-methylthioinosine + NH3  (cytosol)
   Genes: SCI14776.1 or SCI14776.1
Subsystem: S-methyl-5'-thioadenosine degradation III

1. rxn43581_c0, EC 1.17.7.3
   Oxidized-flavodoxins + H2O + 1-Hydroxy-2-methyl-2-butenyl 4-diphosphate <=> Reduced-flavodoxins + 2 H+ + 2-C-methyl-D-erythritol2-4-cyclodiphosphate  (cytosol)
   Genes: SCI26522.1
Subsystem: methylerythritol phosphate pathway I

1. maltodextrin phosphorylase, EC 2.4.1.1
   Phosphate + Maltotetraose => Glucose-1-phosphate + Amylotriose  (cytosol)
   Genes: SCI75602.1
Subsystem: glycogen degradation I

1. RXN-8243
   H2O2 + 2-Oxo-6-aminocaproate => 5-Aminopentanoate + H2O + CO2  (cytosol)
Subsystem: L-lysine degradation VII

1. UDP-N-acetyl-D-mannosamine:N-acetyl-beta-D-glucosaminyldiphosphoundecaprenol beta-1,4-N-acetylmannosaminyltransferase, EC 2.4.1.187
   UDP-N-acetyl-D-mannosamine + Undecaprenyl diphospho N-acetyl-glucosamine => N-Acetyl-beta-D-mannosaminyl-1,4-N-acetyl-D- glucosaminyldiphosphoundecaprenol + UDP  (cytosol)
Subsystem: poly(ribitol phosphate) wall teichoic acid biosynthesis I (B. subtilis)

1. UDP-N-acetyl-D-glucosamine:undecaprenyl-phosphate N-acetyl-D-glucosamine phosphotransferase, EC 2.7.8.33
   UDP-N-acetylglucosamine + Undecaprenylphosphate => UMP + Undecaprenyl diphospho N-acetyl-glucosamine  (cytosol)
Subsystem: enterobacterial common antigen biosynthesis

1. UDPglucose:D-glucose-6-phosphate 1-alpha-D-glucosyltransferase, EC 2.4.1.15
   UDP + Trehalose 6-phosphate => UDP-glucose + D-glucose-6-phosphate  (cytosol)
Subsystem: trehalose biosynthesis I

1. pyridoxal 5'-phosphate synthase (glutamine hydrolyzing), EC 4.3.3.6
   L-Glutamine + ribose-5-phosphate + Glyceraldehyde3-phosphate => 3 H2O + Phosphate + Pyridoxal phosphate + L-Glutamate + H+  (cytosol)
Subsystem: pyridoxal 5'-phosphate biosynthesis II

1. rxn47267_c0, EC 6.3.2.aa
   ATP + L-Glutamate + UDP-N-acetylmuramoyl-L-alanine => UDP-N-acetyl-alpha-D-muramoyl-L-alanyl-L-glutamate + ADP + Phosphate + H+  (cytosol)
2. rxn41387_c0, EC 5.1.1.e
   H2O + ATP + UDP-N-acetyl-alpha-D-muramoyl-L-alanyl-L-glutamate => PPi + AMP + 2 H+ + UDP-N-acetylmuramoyl-L-alanyl-D-glutamate  (cytosol)
Subsystem: UDP-N-acetylmuramoyl-pentapeptide biosynthesis III (meso-diaminopimelate containing)

1. rxn45106_c0, EC 2.6.1.58
   Pyruvate + L-Histidine => L-Alanine  (cytosol)
Subsystem: L-histidine degradation V

1. phosphate:oxaloacetate carboxy-lyase (phosphorylating), EC 4.1.1.31
   Phosphate + Oxaloacetate => Phosphoenolpyruvate + H2CO3  (cytosol)
Subsystem: mixed acid fermentation

1. rxn41492_c0
   Dehydroalanine => 2-iminiopropanoate  (cytosol)
2. rxn44493_c0
   H2O + 2-iminiopropanoate => NH3 + Pyruvate  (cytosol)
Subsystem: L-methionine biosynthesis I

1. rxn47875_c0
   L-Cysteine => H+ + H2S + Dehydroalanine  (cytosol)
Subsystem: L-cysteine degradation II

1. CphA (ambiguous), EC 6.3.2.29
   [L-4-(L-arginin-2-N-yl)aspartic acid]n + ATP + L-Aspartate => Cyanophycin-aspartate + ADP + Phosphate  (cytosol)
2. cyanophycin synthase (L-arginine-adding), EC 6.3.2.30
   ATP + L-Arginine + Cyanophycin-aspartate => ADP + Phosphate + [L-4-(L-arginin-2-N-yl)aspartic acid]n  (cytosol)
Subsystem: cyanophycin metabolism